Glyoxylate and dicarboxylate metabolism in Lachnoclostridium sp. YL32
Subsystem of 1834196.0 (lanl/friendlyNets), a genome-scale metabolic model of Lachnoclostridium sp. YL32. It holds 10 reactions and 13 genes.
The model file names no subsystems; reactions are grouped by the subsystem or pathway that their identifiers have in BiGG, VMH, KEGG or MetaCyc, so a group may be only a fragment of its pathway.

1. (3R)-3-Hydroxybutanoyl-CoA hydro-lyase, EC 4.2.1.55
   (R)-3-Hydroxybutanoyl-CoA <-> Crotonyl-CoA + H2O  (cytosol)
   Genes: WP_065551167.1

2. (R)-Glycerate:NAD+ oxidoreductase, EC 1.1.1.60
   NAD + Glycerate <-> Tartronate semialdehyde + NADH + H+  (cytosol)
   Genes: WP_065549574.1 or WP_065548728.1 or WP_065547183.1

3. (R)-Glycerate:NADP+ oxidoreductase, EC 1.1.1.60
   NADP + Glycerate <-> NADPH + H+ + Tartronate semialdehyde  (cytosol)
   Genes: WP_065549574.1 or WP_065548728.1 or WP_065547183.1

4. (R,R)-tartrate hydro-lyase (oxaloacetate-forming), EC 4.2.1.32
   Tartrate -> H2O + Oxaloacetate  (cytosol)
   Genes: WP_065549357.1 or WP_065549358.1

5. (R)-3-Hydroxybutanoyl-CoA:NADP+ oxidoreductase, EC 1.1.1.36
   NADP + (R)-3-Hydroxybutanoyl-CoA <-> NADPH + H+ + Acetoacetyl-CoA  (cytosol)
   Genes: WP_065549282.1

6. 4-hydroxy-2-oxoglutarate glyoxylate-lyase (pyruvate-forming), EC 4.1.3.16, 4.1.3.42
   4-Hydroxy-2-oxoglutarate <-> Pyruvate + Glyoxalate  (cytosol)
   Genes: (WP_065548234.1 or WP_002593416.1) and (WP_065548234.1 or WP_002593416.1)

7. Glycolate:NADP+ oxidoreductase, EC 1.1.1.26, 1.1.1.79
   Glycolate + NADP <-> Glyoxalate + NADPH + H+  (cytosol)
   Genes: WP_065550372.1 or WP_065550372.1

8. Glycolate:NAD+ oxidoreductase, EC 1.1.1.26, 1.1.1.29, 1.1.99.14
   NAD + Glycolate <-> NADH + Glyoxalate + H+  (cytosol)
   Genes: WP_065550372.1

9. Formate:NAD+ oxidoreductase, EC 1.17.1.9, 1.2.1.2
   NAD + Formate -> NADH + CO2  (cytosol)
   Genes: WP_236946225.1

10. 2-Phosphoglycolate phosphohydrolase, EC 3.1.3.18
   2-Phosphoglycolate + H2O -> Phosphate + Glycolate  (cytosol)
   Genes: WP_065547953.1 or WP_065547730.1